Geraniol degradation in Lacticaseibacillus manihotivorans DSM 13343 = JCM 12514
Subsystem of Lactobacillus manihotivorans DSM 13343 = JCM 12514 (Tjmoutinho/Lactobacillus), a genome-scale metabolic model of Lacticaseibacillus manihotivorans DSM 13343 = JCM 12514. It holds 3 reactions and 2 genes.
The model file names no subsystems; reactions are grouped by the subsystem or pathway that their identifiers have in BiGG, VMH, KEGG or MetaCyc, so a group may be only a fragment of its pathway.

reaction | equation | compartment | EC | gene rule | PMID
rxn07875 | H2O + NAD + Geranial ⇌ NADH + 2 H+ + Geranic acid | cytosol | 1.2.1.-, 1.2.1.86 | 1423769_._3_._peg_._3463 or 1423769_._3_._peg_._3464 | -
rxn07876 | H2O + NAD + (R)-(+)-Citronellal ⇌ NADH + 2 H+ + Citronellate | cytosol | 1.2.1.- | 1423769_._3_._peg_._3463 or 1423769_._3_._peg_._3464 | -
rxn07885 | H2O + NAD + (S)-(-)-Citronellal ⇌ NADH + 2 H+ + Citronellate | cytosol | 1.2.1.- | 1423769_._3_._peg_._3463 or 1423769_._3_._peg_._3464 | -